oleate biosynthesis I (plants) in an organism or community that the file does not name
Subsystem of B_wexlerae (DriesClose/Validation-PaRMMoSaHN), a genome-scale metabolic model of an organism or community that the file does not name. It holds 39 reactions and 4 genes.

1. Butanoate:CoA ligase (AMP-forming), EC 6.2.1.2, 6.2.1.3
   ATP + CoA + Butyrate -> PPi + H+ + AMP + Butyryl-CoA  (cytosol)
   Genes: KMAKEL_13825

2. Palmitate:CoA ligase (AMP-forming), EC 6.2.1.2, 6.2.1.3
   ATP + CoA + Palmitate -> PPi + H+ + AMP + Palmitoyl-CoA  (cytosol)
   Genes: KMAKEL_13825

3. FACOAL140(ISO), EC 6.2.1.2, 6.2.1.3
   ATP + CoA + fa1 -> PPi + AMP + fa1coa  (cytosol)
   Genes: KMAKEL_13825

4. FACOAL150(anteiso), EC 6.2.1.2, 6.2.1.3
   ATP + CoA + fa4 -> PPi + AMP + fa4coa  (cytosol)
   Genes: KMAKEL_13825

5. FACOAL150(ISO), EC 6.2.1.2, 6.2.1.3
   ATP + CoA + fa3 -> PPi + AMP + fa3coa  (cytosol)
   Genes: KMAKEL_13825

6. FACOAL160(ISO), EC 6.2.1.2, 6.2.1.3
   ATP + CoA + fa6 -> PPi + AMP + fa6coa  (cytosol)
   Genes: KMAKEL_13825

7. FACOAL170(anteiso), EC 6.2.1.2, 6.2.1.3
   ATP + CoA + fa12 -> PPi + AMP + fa12coa  (cytosol)
   Genes: KMAKEL_13825

8. FACOAL170(ISO), EC 6.2.1.2, 6.2.1.3
   ATP + CoA + fa11 -> PPi + AMP + fa11coa  (cytosol)
   Genes: KMAKEL_13825

9. Dodecanoyl-[acyl-carrier-protein] hydrolase, EC 3.1.2.21
   H2O + Dodecanoyl-ACP -> H+ + ACP + ddca  (cytosol)
   Genes: KMAKEL_13390 or KMAKEL_16875 or KMAKEL_19135

10. acyl-coenzyme A ligase, EC 6.2.1.2, 6.2.1.3
   ATP + CoA + ddca -> PPi + H+ + AMP + Lauroyl-CoA  (cytosol)
   Genes: KMAKEL_13825

11. fatty-acyl-ACP hydrolase, EC 3.1.2.14
   H2O + Decanoyl-ACP -> H+ + ACP + Decanoate  (cytosol)

12. fatty-acid--CoA ligase (decanoate), peroxisomal, EC 6.2.1.2, 6.2.1.3
   ATP + CoA + Decanoate -> PPi + H+ + AMP + Decanoyl-CoA  (cytosol)
   Genes: KMAKEL_13825

13. fatty-acyl-ACP hydrolase, EC 3.1.2.14
   H2O + Myristoyl-ACP -> H+ + ACP + Myristic acid  (cytosol)

14. acyl-coenzyme A ligase, EC 6.2.1.2, 6.2.1.3
   ATP + CoA + Myristic acid -> PPi + H+ + AMP + Myristoyl-CoA  (cytosol)
   Genes: KMAKEL_13825

15. fatty-acyl-ACP hydrolase, EC 3.1.2.14
   H2O + Octanoyl-ACP -> H+ + ACP + octanoate  (cytosol)

16. octanoyl-CoA ligase, EC 6.2.1.2, 6.2.1.3
   ATP + CoA + octanoate -> PPi + H+ + AMP + Octanoyl-CoA  (cytosol)
   Genes: KMAKEL_13825

17. fatty-acid-CoA ligase (decanoate transport via vectoral Co-A coupling), EC 6.2.1.2, 6.2.1.3
   ATP [cytosol] + CoA [cytosol] + H+ [extracellular space] + Decanoate [extracellular space] -> PPi [cytosol] + 2 H+ [cytosol] + AMP [cytosol] + Decanoyl-CoA [cytosol]
   Genes: KMAKEL_13825

18. fatty-acid-CoA ligase (dodecanoate transport via vectoral Co-A coupling), EC 6.2.1.2, 6.2.1.3
   ATP [cytosol] + CoA [cytosol] + H+ [extracellular space] + ddca [extracellular space] -> PPi [cytosol] + 2 H+ [cytosol] + AMP [cytosol] + Lauroyl-CoA [cytosol]
   Genes: KMAKEL_13825

19. fatty-acid-CoA ligase (tetradecanoate transport via vectoral Co-A coupling), EC 6.2.1.2, 6.2.1.3
   ATP [cytosol] + CoA [cytosol] + H+ [extracellular space] + Myristic acid [extracellular space] -> PPi [cytosol] + 2 H+ [cytosol] + AMP [cytosol] + Myristoyl-CoA [cytosol]
   Genes: KMAKEL_13825

20. fatty-acid-CoA ligase (tetradecenoate transport via vectoral Co-A coupling), EC 6.2.1.2, 6.2.1.3
   ATP [cytosol] + CoA [cytosol] + H+ [extracellular space] + tetradecenoate [extracellular space] -> PPi [cytosol] + H+ [cytosol] + AMP [cytosol] + Tetradecenoyl-CoA [cytosol]
   Genes: KMAKEL_13825

21. fatty-acid-CoA ligase (hexadecanoate transport via vectoral Co-A coupling), EC 6.2.1.2, 6.2.1.3
   ATP [cytosol] + CoA [cytosol] + H+ [extracellular space] + Palmitate [extracellular space] -> PPi [cytosol] + 2 H+ [cytosol] + AMP [cytosol] + Palmitoyl-CoA [cytosol]
   Genes: KMAKEL_13825

22. fatty-acid-CoA ligase (hexadecenoate transport via vectoral Co-A coupling), EC 6.2.1.2, 6.2.1.3
   ATP [cytosol] + CoA [cytosol] + H+ [extracellular space] + hexadecenoate [extracellular space] -> PPi [cytosol] + H+ [cytosol] + AMP [cytosol] + Hexadecenoyl-CoA [cytosol]
   Genes: KMAKEL_13825

23. fatty-acid-CoA ligase (octadecanoate transport via vectoral Co-A coupling), EC 6.2.1.2, 6.2.1.3
   ATP [cytosol] + CoA [cytosol] + H+ [extracellular space] + ocdca [extracellular space] -> PPi [cytosol] + 2 H+ [cytosol] + AMP [cytosol] + strcoa [cytosol]
   Genes: KMAKEL_13825

24. fatty-acid-CoA ligase (octadecenoate transport via vectoral Co-A coupling), EC 6.2.1.2, 6.2.1.3
   ATP [cytosol] + CoA [cytosol] + H+ [extracellular space] + octadecenoate [extracellular space] -> PPi [cytosol] + H+ [cytosol] + AMP [cytosol] + Octadecenoyl-CoA [cytosol]
   Genes: KMAKEL_13825

25. fatty-acid-CoA ligase (hexanoate transport via vectoral Co-A coupling), EC 6.2.1.2, 6.2.1.3
   ATP [cytosol] + CoA [cytosol] + H+ [extracellular space] + Hexanoate [extracellular space] -> PPi [cytosol] + 2 H+ [cytosol] + AMP [cytosol] + Hexanoyl-CoA [cytosol]
   Genes: KMAKEL_13825

26. fatty-acid-CoA ligase (octanoate transport via vectoral Co-A coupling), EC 6.2.1.2, 6.2.1.3
   ATP [cytosol] + CoA [cytosol] + H+ [extracellular space] + octanoate [extracellular space] -> PPi [cytosol] + 2 H+ [cytosol] + AMP [cytosol] + Octanoyl-CoA [cytosol]
   Genes: KMAKEL_13825

27. fatty-acid--CoA ligase (octadecynoate), EC 6.2.1.2, 6.2.1.3
   ATP + CoA + octadecynoate -> PPi + AMP + Octadecynoyl-CoA  (cytosol)
   Genes: KMAKEL_13825

28. fatty-acyl-ACP hydrolase, EC 3.1.2.14
   H2O + Octadecanoyl-ACP -> H+ + ACP + ocdca  (cytosol)

29. acyl-coenzyme A ligase, EC 6.2.1.2, 6.2.1.3
   ATP + CoA + ocdca -> PPi + H+ + AMP + strcoa  (cytosol)
   Genes: KMAKEL_13825

30. fatty-acid--CoA ligase (Iso-C16:1), EC 6.2.1.2, 6.2.1.3
   ATP + CoA + Fatty acid (Iso-C16:1) <-> PPi + H+ + AMP + Iso-C16:1 CoA  (cytosol)
   Genes: KMAKEL_13825

31. fatty-acid--CoA ligase (anteiso-C17:1), EC 6.2.1.2, 6.2.1.3
   ATP + CoA + Fatty acid (Anteiso-C17:1) <-> PPi + H+ + AMP + Anteiso-C17:1 CoA  (cytosol)
   Genes: KMAKEL_13825

32. fatty-acid--CoA ligase (Iso-C17:1), EC 6.2.1.2, 6.2.1.3
   ATP + CoA + Fatty acid (Iso-C17:1) <-> PPi + H+ + AMP + Iso-C17:1 CoA  (cytosol)
   Genes: KMAKEL_13825

33. fatty-acid--CoA ligase (Iso-C14:0), EC 6.2.1.2, 6.2.1.3
   ATP + CoA + fa1 -> PPi + AMP + Iso-C14:0 CoA  (cytosol)
   Genes: KMAKEL_13825

34. fatty-acid--CoA ligase (anteiso-C15:0), EC 6.2.1.2, 6.2.1.3
   ATP + CoA + fa4 -> PPi + AMP + Anteiso-C15:0 CoA  (cytosol)
   Genes: KMAKEL_13825

35. fatty-acid--CoA ligase (Iso-C15:0), EC 6.2.1.2, 6.2.1.3
   ATP + CoA + fa3 -> PPi + AMP + Iso-C15:0 CoA  (cytosol)
   Genes: KMAKEL_13825

36. fatty-acid--CoA ligase (Iso-C16:0), EC 6.2.1.2, 6.2.1.3
   ATP + CoA + fa6 -> PPi + AMP + Iso-C16:0 CoA  (cytosol)
   Genes: KMAKEL_13825

37. fatty-acid--CoA ligase (Iso-C17:0), EC 6.2.1.2, 6.2.1.3
   ATP + CoA + fa11 -> PPi + AMP + Iso-C17:0 CoA  (cytosol)
   Genes: KMAKEL_13825

38. acyl coa transferase (c18:1(c9)), EC 6.2.1.2, 6.2.1.3
   ATP + CoA + Oleate -> PPi + H+ + AMP + cis-octadec-9-enoyl-coa  (cytosol)
   Genes: KMAKEL_13825

39. RXN-9548, EC 3.1.2.14
   H2O + Stearoyl-[acyl-carrier protein] -> H+ + ACP + ocdca  (cytosol)